MethanothrixSoehngeniiGP6.mdl (vicru93/Community-scale-metabolic-modelling-in-AD): Methane metabolism
Organism: an organism or community that the file does not name
30 reactions and 68 genes.
The model file names no subsystems; reactions are grouped by the subsystem or pathway that their identifiers have in BiGG, VMH, KEGG or MetaCyc, so a group may be only a fragment of its pathway.

1. D-Fructose-1,6-bisphosphate 1-phosphohydrolase, EC 3.1.3.11
   H2O + D-fructose-1,6-bisphosphate => Phosphate + D-fructose-6-phosphate  (cytosol)
   Genes: (MethanothrixSoehngeniiGP6.CDS.2421_mRNA and MethanothrixSoehngeniiGP6.CDS.2421) or MethanothrixSoehngeniiGP6.CDS.2424

2. D-arabino-hex-3-ulose-6-phosphate isomerase, EC 5.3.1.27
   D-arabino-6-Phospho-hex-3-ulose <=> D-fructose-6-phosphate  (cytosol)
   Genes: MethanothrixSoehngeniiGP6.CDS.3075 and MethanothrixSoehngeniiGP6.CDS.3075_mRNA

3. sulfopyruvate carboxy-lyase, EC 4.1.1.79
   H+ + 3-Sulfopyruvate => CO2 + Sulfoacetaldehyde  (cytosol)
   Genes: MethanothrixSoehngeniiGP6.CDS.2712 and MethanothrixSoehngeniiGP6.CDS.2711_mRNA and MethanothrixSoehngeniiGP6.CDS.2712_mRNA and MethanothrixSoehngeniiGP6.CDS.2711

4. GTP:2-phospho-L-lactate guanylyltransferase, EC 2.7.7.68
   GTP + (2S)-2-(phosphonatooxy)propanoate <=> PPi + lactyl-(2)-diphospho-(5')-guanosine  (cytosol)
   Genes: MethanothrixSoehngeniiGP6.CDS.888_mRNA and MethanothrixSoehngeniiGP6.CDS.888

5. (2S)-lactyl-2-diphospho-5'-guanosine:7,8-didemethyl-8-hydroxy-5-deazariboflavin lactylphosphotransferase, EC 2.7.8.28
   7,8-didemethyl-8-hydroxy-5-deazariboflavin + lactyl-(2)-diphospho-(5')-guanosine => H+ + GMP + 10-[(2S,3S,4R)-5-{[(1S)-1-carboxylatoethyl phosphonato]oxy}-2,3,4-trihydroxypentyl]-8-hydroxy- 2,4-dioxo-2H,3H,4H,10H-pyrimido[4,5-b]quinolin-3-ide  (cytosol)
   Genes: MethanothrixSoehngeniiGP6.CDS.1027 and MethanothrixSoehngeniiGP6.CDS.1027_mRNA

6. L-glutamate:coenzyme F420-0 ligase (GDP-forming), EC 6.3.2.31
   L-Glutamate + GTP + 10-[(2S,3S,4R)-5-{[(1S)-1-carboxylatoethyl phosphonato]oxy}-2,3,4-trihydroxypentyl]-8-hydroxy- 2,4-dioxo-2H,3H,4H,10H-pyrimido[4,5-b]quinolin-3-ide => Phosphate + GDP + H+ + Coenzyme F420-1  (cytosol)
   Genes: MethanothrixSoehngeniiGP6.CDS.889

7. L-glutamate:coenzyme F420-1 ligase (GDP-forming), EC 6.3.2.34
   L-Glutamate + GTP + Coenzyme F420-1 => Phosphate + GDP + H+ + Coenzyme F420  (cytosol)
   Genes: MethanothrixSoehngeniiGP6.CDS.889

8. 5,10-Methylenetetrahydromethanopterin:coenzyme-F420 oxidoreductase, EC 1.5.98.2, 1.5.99.11
   Reduced coenzyme F420 + 5,10-Methylenetetrahydromethanopterin <=> Coenzyme F420 + 5-Methyl-H4MPT  (cytosol)
   Genes: MethanothrixSoehngeniiGP6.CDS.2298 and MethanothrixSoehngeniiGP6.CDS.2298_mRNA

9. Hydrogen:Coenzyme F420 oxidoreductase, EC 1.12.98.1
   Coenzyme F420 + H2 <=> Reduced coenzyme F420  (cytosol)
   Genes: MethanothrixSoehngeniiGP6.CDS.2227 and MethanothrixSoehngeniiGP6.CDS.2227_mRNA

10. 5,10-Methylenetetrahydromethanopterin:coenzyme-F420 oxidoreductase, EC 1.12.98.2, 1.5.99.9, 1.5.98.1
   H+ + Coenzyme F420 + 5,10-Methylenetetrahydromethanopterin <=> Reduced coenzyme F420 + 5,10-Methenyltetrahydromethanopterin  (cytosol)
   Genes: MethanothrixSoehngeniiGP6.CDS.1018_mRNA and MethanothrixSoehngeniiGP6.CDS.1018

11. 5,10-Methenyltetrahydromethanopterin 10-hydrolase (decyclizing), EC 3.5.4.27
   H2O + 5,10-Methenyltetrahydromethanopterin <=> H+ + 5-Formyl-H4MPT  (cytosol)
   Genes: MethanothrixSoehngeniiGP6.CDS.1239_mRNA and MethanothrixSoehngeniiGP6.CDS.1239

12. Formylmethanofuran:5,6,7,8-tetrahydromethanopterin 5-formyltransferase, EC 2.3.1.101
   Methanofuran + 5-Formyl-H4MPT => H+ + Formylmethanofuran + H4MPT  (cytosol)
   Genes: MethanothrixSoehngeniiGP6.CDS.1414 and MethanothrixSoehngeniiGP6.CDS.1414_mRNA

13. rxn07847, EC 4.3.-.-, 4.2.1.147
   Formaldehyde + H4MPT <=> H2O + 5,10-Methylenetetrahydromethanopterin  (cytosol)
   Genes: MethanothrixSoehngeniiGP6.CDS.1329 and MethanothrixSoehngeniiGP6.CDS.1003

14. 5-Methyl-5,6,7,8-tetrahydromethanopterin:2-mercaptoethanesulfonate 2-methyltransferas, EC 2.1.1.86
   CoM [cytosol] + 5-Methyl-H4MPT [cytosol] + 2 Na+ [cytosol] <=> H4MPT [cytosol] + Methyl CoM [cytosol] + 2 Na+ [extracellular space]
   Genes: MethanothrixSoehngeniiGP6.CDS.1035 and MethanothrixSoehngeniiGP6.CDS.1039_mRNA and MethanothrixSoehngeniiGP6.CDS.1037 and MethanothrixSoehngeniiGP6.CDS.1041 and MethanothrixSoehngeniiGP6.CDS.1040_mRNA and MethanothrixSoehngeniiGP6.CDS.2763_mRNA and MethanothrixSoehngeniiGP6.CDS.1034 and MethanothrixSoehngeniiGP6.CDS.2764 and MethanothrixSoehngeniiGP6.CDS.1038 and MethanothrixSoehngeniiGP6.CDS.2764_mRNA and MethanothrixSoehngeniiGP6.CDS.1036 and MethanothrixSoehngeniiGP6.CDS.1037_mRNA and MethanothrixSoehngeniiGP6.CDS.1036_mRNA and MethanothrixSoehngeniiGP6.CDS.1038_mRNA and MethanothrixSoehngeniiGP6.CDS.1039 and MethanothrixSoehngeniiGP6.CDS.1034_mRNA and MethanothrixSoehngeniiGP6.CDS.1041_mRNA and MethanothrixSoehngeniiGP6.CDS.1035_mRNA and MethanothrixSoehngeniiGP6.CDS.2763 and MethanothrixSoehngeniiGP6.CDS.1040

15. 2-(Methylthio)ethanesulfonate:N-(7-thioheptanoyl)-3-O-phosphothreonine S-(2-sulfoethyl)thiotransferase, EC 2.8.4.1
   Methyl CoM + HTP <=> H+ + Methane + CoM-S-S-CoB  (cytosol)
   Genes: MethanothrixSoehngeniiGP6.CDS.733 and MethanothrixSoehngeniiGP6.CDS.734_mRNA and MethanothrixSoehngeniiGP6.CDS.734 and MethanothrixSoehngeniiGP6.CDS.736 and MethanothrixSoehngeniiGP6.CDS.736_mRNA and MethanothrixSoehngeniiGP6.CDS.733_mRNA

16. Coenzyme B:coenzyme M:methanophenazine oxidoreductase, EC 1.8.98.1
   H+ + CoM-S-S-CoB + Dihydromethanophenazine <=> CoM + HTP + Methanophenazine  (cytosol)
   Genes: (MethanothrixSoehngeniiGP6.CDS.3152_mRNA and MethanothrixSoehngeniiGP6.CDS.3152) or (MethanothrixSoehngeniiGP6.CDS.3151 and MethanothrixSoehngeniiGP6.CDS.3151_mRNA) or (MethanothrixSoehngeniiGP6.CDS.3148 and MethanothrixSoehngeniiGP6.CDS.3148_mRNA)

17. L-glutamate:coenzyme gamma-F420-2 (ADP-forming), EC 6.3.2.32
   ATP + L-Glutamate + Coenzyme F420 => ADP + Phosphate + H+ + 5-O-({[(2S)-1-{[(1S)-1-carboxylato-4-{[(1S)-1-carboxylato-4-{[(1S)-1,3-dicarboxylatopropyl]amino}-4-oxobutyl]amino}-4-oxobutyl]amino}-1-oxopropan-2-yl]oxy}phosphinato)-1-deoxy-1-(8-hydroxy-2,4-dioxo-2H-pyrimido[4,5-b]quinolin-3-id-10(4H)-yl)-D-ribitol  (cytosol)

18. carbon monoxide dehydrogenase/acetyl-CoA synthase (CODH/ACS), EC 2.3.1.-, 2.1.1.-, 1.2.7.4, 2.3.1.169, 1.2.99.2
   CoA + CO + 5-Methyl-H4MPT => Acetyl-CoA + H+ + H4MPT  (cytosol)
   Genes: MethanothrixSoehngeniiGP6.CDS.1279_mRNA and MethanothrixSoehngeniiGP6.CDS.1279 and MethanothrixSoehngeniiGP6.CDS.1867_mRNA and MethanothrixSoehngeniiGP6.CDS.1867

19. rxn11858, EC 4.1.3.-
   H2O + Acetyl-CoA + 2-Oxoadipate => CoA + H+ + (R)-(homo)2citrate  (cytosol)
   Genes: MethanothrixSoehngeniiGP6.CDS.2495 and MethanothrixSoehngeniiGP6.CDS.2495_mRNA

20. (R)-(homo)2citrate dehydratase, EC 4.2.1.114
   (R)-(homo)2citrate <=> H2O + cis-(homo)2aconitate  (cytosol)
   Genes: MethanothrixSoehngeniiGP6.CDS.429 and MethanothrixSoehngeniiGP6.CDS.429_mRNA

21. cis-(homo)2aconitate hydrolase, EC 4.2.1.114
   H2O + cis-(homo)2aconitate <=> (-)threo-iso(homo)2citrate  (cytosol)
   Genes: MethanothrixSoehngeniiGP6.CDS.429 and MethanothrixSoehngeniiGP6.CDS.429_mRNA

22. (-)-threo-iso(homo)2-citrate:NAD+ oxidoreductase (decarboxylating)
   NAD + (-)threo-iso(homo)2citrate => NADH + CO2 + 2-Oxopimelate  (cytosol)
   Genes: MethanothrixSoehngeniiGP6.CDS.1845_mRNA and MethanothrixSoehngeniiGP6.CDS.1845

23. rxn11859, EC 4.1.3.-
   H2O + Acetyl-CoA + 2-Oxopimelate => CoA + H+ + (R)-(homo)3citrate  (cytosol)
   Genes: MethanothrixSoehngeniiGP6.CDS.2495 and MethanothrixSoehngeniiGP6.CDS.2495_mRNA

24. (R)-(homo)3citrate dehydratase, EC 4.2.1.114
   (R)-(homo)3citrate <=> H2O + cis-(homo)3aconitate  (cytosol)
   Genes: MethanothrixSoehngeniiGP6.CDS.429 and MethanothrixSoehngeniiGP6.CDS.429_mRNA

25. cis-(homo)3aconitate hydrolase, EC 4.2.1.114
   H2O + cis-(homo)3aconitate => (-)threo-iso(homo)3citrate  (cytosol)

26. (-)-threo-iso(homo)3-citrate:NAD+ oxidoreductase (decarboxylating)
   NAD + (-)threo-iso(homo)3citrate => NADH + CO2 + 2-Oxosuberate  (cytosol)
   Genes: MethanothrixSoehngeniiGP6.CDS.1845_mRNA and MethanothrixSoehngeniiGP6.CDS.1845

27. rxn11855
   H+ + 2-Oxosuberate => CO2 + 7-oxoheptanoic acid  (cytosol)

28. S-(hydroxymethyl)glutathione synthase, EC 4.4.1.22
   GSH + Formaldehyde <=> S-(Hydroxymethyl)glutathione  (cytosol)

29. 7-mercaptoheptanoylthreonine synthase
   ATP + L-Threonine + 7-mercaptoheptanoic acid => ADP + Phosphate + H+ + 7-mercaptoheptanoylthreonine  (cytosol)

30. coenzyme b synthatse, EC 2.7.1.-
   7-mercaptoheptanoylthreonine + ATP => ADP + HTP  (cytosol)

Genes: MethanothrixSoehngeniiGP6.CDS.2421_mRNA, MethanothrixSoehngeniiGP6.CDS.2421, MethanothrixSoehngeniiGP6.CDS.2424, MethanothrixSoehngeniiGP6.CDS.2298, MethanothrixSoehngeniiGP6.CDS.2298_mRNA, MethanothrixSoehngeniiGP6.CDS.3152_mRNA, MethanothrixSoehngeniiGP6.CDS.3152, MethanothrixSoehngeniiGP6.CDS.3151, MethanothrixSoehngeniiGP6.CDS.3151_mRNA, MethanothrixSoehngeniiGP6.CDS.3148, MethanothrixSoehngeniiGP6.CDS.3148_mRNA, MethanothrixSoehngeniiGP6.CDS.1414, MethanothrixSoehngeniiGP6.CDS.1414_mRNA, MethanothrixSoehngeniiGP6.CDS.1329, MethanothrixSoehngeniiGP6.CDS.1003, MethanothrixSoehngeniiGP6.CDS.429, MethanothrixSoehngeniiGP6.CDS.429_mRNA, MethanothrixSoehngeniiGP6.CDS.2712, MethanothrixSoehngeniiGP6.CDS.2711_mRNA, MethanothrixSoehngeniiGP6.CDS.2712_mRNA, MethanothrixSoehngeniiGP6.CDS.2711, MethanothrixSoehngeniiGP6.CDS.733, MethanothrixSoehngeniiGP6.CDS.734_mRNA, MethanothrixSoehngeniiGP6.CDS.734, MethanothrixSoehngeniiGP6.CDS.736, MethanothrixSoehngeniiGP6.CDS.736_mRNA, MethanothrixSoehngeniiGP6.CDS.733_mRNA, MethanothrixSoehngeniiGP6.CDS.2227, MethanothrixSoehngeniiGP6.CDS.2227_mRNA, MethanothrixSoehngeniiGP6.CDS.1035, MethanothrixSoehngeniiGP6.CDS.1039_mRNA, MethanothrixSoehngeniiGP6.CDS.1037, MethanothrixSoehngeniiGP6.CDS.1041, MethanothrixSoehngeniiGP6.CDS.1040_mRNA, MethanothrixSoehngeniiGP6.CDS.2763_mRNA, MethanothrixSoehngeniiGP6.CDS.1034, MethanothrixSoehngeniiGP6.CDS.2764, MethanothrixSoehngeniiGP6.CDS.1038, MethanothrixSoehngeniiGP6.CDS.2764_mRNA, MethanothrixSoehngeniiGP6.CDS.1036, MethanothrixSoehngeniiGP6.CDS.1037_mRNA, MethanothrixSoehngeniiGP6.CDS.1036_mRNA, MethanothrixSoehngeniiGP6.CDS.1038_mRNA, MethanothrixSoehngeniiGP6.CDS.1039, MethanothrixSoehngeniiGP6.CDS.1034_mRNA, MethanothrixSoehngeniiGP6.CDS.1041_mRNA, MethanothrixSoehngeniiGP6.CDS.1035_mRNA, MethanothrixSoehngeniiGP6.CDS.2763, MethanothrixSoehngeniiGP6.CDS.1040, MethanothrixSoehngeniiGP6.CDS.2495, MethanothrixSoehngeniiGP6.CDS.2495_mRNA, MethanothrixSoehngeniiGP6.CDS.3075, MethanothrixSoehngeniiGP6.CDS.3075_mRNA, MethanothrixSoehngeniiGP6.CDS.1018_mRNA, MethanothrixSoehngeniiGP6.CDS.1018, MethanothrixSoehngeniiGP6.CDS.1239_mRNA, MethanothrixSoehngeniiGP6.CDS.1239, MethanothrixSoehngeniiGP6.CDS.1845_mRNA, MethanothrixSoehngeniiGP6.CDS.1845, MethanothrixSoehngeniiGP6.CDS.1279_mRNA, MethanothrixSoehngeniiGP6.CDS.1279, MethanothrixSoehngeniiGP6.CDS.1867_mRNA, MethanothrixSoehngeniiGP6.CDS.1867, MethanothrixSoehngeniiGP6.CDS.889, MethanothrixSoehngeniiGP6.CDS.1027, MethanothrixSoehngeniiGP6.CDS.1027_mRNA, MethanothrixSoehngeniiGP6.CDS.888_mRNA, MethanothrixSoehngeniiGP6.CDS.888